One subsystem of 28091.9 (emmamglass/PATHGENN), a genome-scale metabolic model of Neisseria weaveri: 46 reactions and 41 genes.
The model file names no subsystems; reactions are grouped by the subsystem or pathway that their identifiers have in BiGG, VMH, KEGG or MetaCyc, so a group may be only a fragment of its pathway.
The model names genes by KEGG entries, such as acel:acsn021_34180. These are probably homologs, not this organism's own genes.

1. 5'-Nucleotidase (Dcmp), EC 3.1.3.-, 3.1.3.5
   dCMP + H2O => Deoxycytidine + Phosphate  (cytosol)
   Genes: acel:acsn021_34180 or mdv:C5Q96_06450 or bana:BARAN1_0251 or vim:GWK91_15975 or nwe:SAMEA3174300_0328

2. Deoxycytidine aminohydrolase, EC 3.5.4.14, 3.5.4.5
   H2O + H+ + Deoxycytidine <=> NH3 + Deoxyuridine  (cytosol)
   Genes: dau:Daud_2046

3. Cytidine-5'-Monophosphate Phosphohydrolase, EC 3.1.3.5, 3.1.3.91
   CMP + H2O => Cytidine + Phosphate  (cytosol)
   Genes: acel:acsn021_34180 or mdv:C5Q96_06450 or bana:BARAN1_0251 or vim:GWK91_15975 or nwe:SAMEA3174300_0328

4. Cytidine Deaminase, EC 3.5.4.5
   H2O + H+ + Cytidine <=> NH3 + Uridine  (cytosol)
   Genes: dau:Daud_2046

5. ATP:UDP phosphotransferase, EC 2.7.4.6
   ATP + UDP <=> ADP + UTP  (cytosol)
   Genes: nwe:SAMEA3174300_0364

6. CTP synthase, EC 6.3.4.2
   H2O + ATP + L-Glutamine + UTP => ADP + Phosphate + L-Glutamate + CTP + 2 H+  (cytosol)
   Genes: nwe:SAMEA3174300_0857

7. ATP:CDP phosphotransferase, EC 2.7.4.6
   CDP + ATP <=> CTP + ADP  (cytosol)
   Genes: nwe:SAMEA3174300_0364

8. CTP aminohydrolase, EC 3.5.4.13
   H2O + CTP + H+ <=> NH3 + UTP  (cytosol)
   Genes: nwe:SAMEA3174300_0176

9. Utp:Ammonia Ligase (Adp-Forming), EC 6.3.4.2
   ATP + NH3 + UTP => ADP + Phosphate + CTP + 2 H+  (cytosol)
   Genes: nwe:SAMEA3174300_0857

10. Atp:2'-Deoxy-5-Hydroxymethylcytidine-5'-Diphosphate Phosphotransferase, EC 2.7.4.6
   2'-Deoxy-5-hydroxymethylcytidine-5'-diphosphate + ATP <=> 2'-Deoxy-5-hydroxymethylcytidine-5'-triphosphate + ADP  (cytosol)
   Genes: nwe:SAMEA3174300_0364

11. 2',3'-Cyclic UMP 3'-nucleotidohydrolase, EC 3.1.4.16
   2',3'-Cyclic UMP + H2O <=> 3'-UMP + H+  (cytosol)
   Genes: vim:GWK91_15975

12. 3'-nucleotidase (3'-UMP), EC 3.1.3.6
   H2O + 3'-UMP => Phosphate + Uridine  (cytosol)
   Genes: vim:GWK91_15975

13. 2',3'-Cyclic CMP 3'-nucleotidohydrolase, EC 3.1.4.16
   2',3'-Cyclic CMP + H2O <=> 3'-CMP + H+  (cytosol)
   Genes: vim:GWK91_15975

14. 3'-nucleotidase (3'-cMP), EC 3.1.3.6
   H2O + 3'-CMP => Phosphate + Cytidine  (cytosol)
   Genes: vim:GWK91_15975

15. Cytidine-5'-Monophosphate Phosphoribohydrolase, EC 3.2.2.10
   H2O + CMP <=> Cytosine + alpha-D-Ribose 5-phosphate  (cytosol)
   Genes: ebt:EBL_c08290 or mec:Q7C_2179

16. Cytosine aminohydrolase, EC 3.5.4.1
   H2O + H+ + Cytosine => NH3 + Uracil  (cytosol)
   Genes: nma:NMA1129

17. 5,6-Dihydrouracil:NAD+ oxidoreductase, EC 1.3.1.1
   Hydrouracil + NAD <=> Uracil + NADH + H+  (cytosol)
   Genes: aar:Acear_0460

18. UMP diphosphorylase, EC 2.4.2.9
   Uracil + PRPP => PPi + H+ + UMP  (cytosol)
   Genes: nwe:SAMEA3174300_0942

19. Rxnqt-4150, EC 3.1.3.5
   UMP + H2O => Uridine + Phosphate  (cytosol)
   Genes: acel:acsn021_34180 or mdv:C5Q96_06450 or bana:BARAN1_0251 or vim:GWK91_15975 or nwe:SAMEA3174300_0328

20. Ump Kinase, EC 2.7.4.14, 2.7.4.22, 2.7.4.4
   ATP + H+ + UMP <=> ADP + UDP  (cytosol)
   Genes: nwe:SAMEA3174300_1545 or nwe:SAMEA3174300_0914

21. P1,P4-Bis(5'-Uridyl)-Tetraphosphate Uridylohydrolase, EC 3.6.1.17
   UppppU + H2O => UTP + H+ + UMP  (cytosol)
   Genes: ttn:TTX_1445

22. ODCase, EC 4.1.1.23
   Orotidylic acid + H+ => CO2 + UMP  (cytosol)
   Genes: nwe:SAMEA3174300_0220

23. CARBPSYN-RXN, EC 6.3.5.5
   H2O + 2 ATP + L-Glutamine + H2CO3 => 2 ADP + Phosphate + L-Glutamate + 2 H+ + Carbamoylphosphate  (cytosol)
   Genes: haxi:HAALTHF_04080n or nwe:SAMEA3174300_1975 or nwe:SAMEA3174300_0085 or nwe:SAMEA3174300_1991

24. ASPCARBTRANS-RXN, EC 2.1.3.2
   L-Aspartate + Carbamoylphosphate => N-Carbamoyl-L-aspartate + Phosphate + H+  (cytosol)
   Genes: nwe:SAMEA3174300_1610 or nwe:SAMEA3174300_1609

25. Dihydroorotase, EC 3.5.2.3
   H+ + N-Carbamoyl-L-aspartate <=> H2O + S-Dihydroorotate  (cytosol)
   Genes: nwe:SAMEA3174300_0336

26. (S)-Dihydroorotate:Nad+ Oxidoreductase, EC 1.3.1.14, 1.3.3.2
   S-Dihydroorotate + NAD <=> Orotate + NADH + H+  (cytosol)
   Genes: barc:AOA65_0471

27. (S)-dihydroorotate:quinone oxidoreductase, EC 1.3.5.2
   Chinone + S-Dihydroorotate <=> Quinol + Orotate  (cytosol)
   Genes: nwe:SAMEA3174300_0004

28. OPRT, EC 2.4.2.10
   PPi + H+ + Orotidylic acid <=> PRPP + Orotate  (cytosol)
   Genes: nwe:SAMEA3174300_2034

29. 5,6-Dihydrothymine:NAD+ oxidoreductase, EC 1.3.1.1
   Dihydrothymine + NAD <=> Thymine + NADH + H+  (cytosol)
   Genes: aar:Acear_0460

30. 5-Methylcytosine aminohydrolase, EC 3.5.4.1
   5-Methylcytosine + H2O + H+ <=> Thymine + NH3  (cytosol)
   Genes: nma:NMA1129

31. 3-Hydroxypropionate:Nadp+ Oxidoreductase, EC 1.1.1.-, 1.1.1.298
   Hydracrylic acid + NADP <=> NADPH + H+ + 3-Oxopropanoate  (cytosol)
   Genes: nwe:SAMEA3174300_0194

32. Cytidylate Kinase, EC 2.7.4.14, 2.7.4.25
   ATP + CMP + H+ <=> ADP + CDP  (cytosol)
   Genes: nwe:SAMEA3174300_0914

33. 2'-Deoxycytidine diphosphate:oxidized-thioredoxin 2'-oxidoreductase, EC 1.17.4.1
   CDP + trdrd <=> H2O + dCDP + trdox  (cytosol)
   Genes: nwe:SAMEA3174300_0601 or sagu:CDO87_13670 or nwe:SAMEA3174300_0603

34. Dcdp Phosphotransferase, EC 2.7.4.6
   dCDP + ATP <=> dCTP + ADP  (cytosol)
   Genes: nwe:SAMEA3174300_0364

35. Dctp Deaminase, EC 3.5.4.13
   H2O + H+ + dCTP <=> NH3 + dUTP  (cytosol)
   Genes: nwe:SAMEA3174300_0176

36. Dudp Phosphotransferase, EC 2.7.4.6
   dUDP + ATP <=> dUTP + ADP  (cytosol)
   Genes: nwe:SAMEA3174300_0364

37. Dutp Pyrophosphatase, EC 3.6.1.19, 3.6.1.23
   H2O + dUTP => PPi + 2 H+ + dUMP  (cytosol)
   Genes: nwe:SAMEA3174300_0891 or nwe:SAMEA3174300_1216 or gct:GC56T3_0826

38. 5'-Nucleotidase (Dump), EC 3.1.3.5
   dUMP + H2O => Deoxyuridine + Phosphate  (cytosol)
   Genes: acel:acsn021_34180 or mdv:C5Q96_06450 or bana:BARAN1_0251 or vim:GWK91_15975 or nwe:SAMEA3174300_0328

39. ATP:dUMP phosphotransferase, EC 2.7.4.4, 2.7.4.9
   ATP + H+ + dUMP <=> ADP + dUDP  (cytosol)
   Genes: nwe:SAMEA3174300_0303 or led:BBK82_12700

40. 2'-Deoxyuridine 5'-diphosphate:oxidized-thioredoxin, EC 1.17.4.1
   UDP + trdrd <=> H2O + dUDP + trdox  (cytosol)
   Genes: nwe:SAMEA3174300_0601 or sagu:CDO87_13670 or nwe:SAMEA3174300_0603

41. Thioredoxin Reductase (Nadph), EC 1.6.4.5, 1.8.1.9
   trdox + NADPH + H+ <=> trdrd + NADP  (cytosol)
   Genes: hdl:HALDL1_09755 or sali:L593_11230 or psim:KR76_26690

42. 5,10-Methylenetetrahydrofolate:dUMP C-methyltransferase, EC 2.1.1.45
   5-10-Methylenetetrahydrofolate + dUMP => dTMP + Dihydrofolate  (cytosol)
   Genes: nwe:SAMEA3174300_0378

43. 5'-nucleotidase (dTMP), EC 3.1.3.35, 3.1.3.5
   dTMP + H2O => Thymidine + Phosphate  (cytosol)
   Genes: acel:acsn021_34180 or mdv:C5Q96_06450 or bana:BARAN1_0251 or vim:GWK91_15975 or nwe:SAMEA3174300_0328

44. Thymidylate Kinase, EC 2.7.4.12, 2.7.4.13, 2.7.4.9
   ATP + H+ + dTMP <=> ADP + dTDP  (cytosol)
   Genes: nwe:SAMEA3174300_0303 or led:BBK82_12700

45. Dtdp Phosphotransferase, EC 2.7.4.6
   dTDP + ATP <=> TTP + ADP  (cytosol)
   Genes: nwe:SAMEA3174300_0364

46. Cytidylate Kinase, EC 2.7.4.14, 2.7.4.25
   ATP + H+ + dCMP <=> ADP + dCDP  (cytosol)
   Genes: nwe:SAMEA3174300_0914

Genes: acel:acsn021_34180, mdv:C5Q96_06450, bana:BARAN1_0251, vim:GWK91_15975, nwe:SAMEA3174300_0328, nwe:SAMEA3174300_0364, nwe:SAMEA3174300_0891, nwe:SAMEA3174300_1216, gct:GC56T3_0826, barc:AOA65_0471, nwe:SAMEA3174300_1610, nwe:SAMEA3174300_1609, hdl:HALDL1_09755, sali:L593_11230, psim:KR76_26690, ebt:EBL_c08290, mec:Q7C_2179, nwe:SAMEA3174300_0601, sagu:CDO87_13670, nwe:SAMEA3174300_0603, nwe:SAMEA3174300_0857, nwe:SAMEA3174300_0303, led:BBK82_12700, ttn:TTX_1445, dau:Daud_2046, nwe:SAMEA3174300_1545, nwe:SAMEA3174300_0914, nwe:SAMEA3174300_0220, haxi:HAALTHF_04080n, nwe:SAMEA3174300_1975, nwe:SAMEA3174300_0085, nwe:SAMEA3174300_1991, nwe:SAMEA3174300_0004, nwe:SAMEA3174300_0336, nwe:SAMEA3174300_0378, nwe:SAMEA3174300_0176, nwe:SAMEA3174300_2034, aar:Acear_0460, nwe:SAMEA3174300_0194, nwe:SAMEA3174300_0942, nma:NMA1129

Subsystem: Pyrimidine metabolism